Vitamin B6 metabolism in Pseudomonas aeruginosa
Subsystem of Pseudomonas_aeruginosa_BLD16_1_SEED_model (liaochen1988/Source_code_for_Pseudomonas_Metabolomics_Paper), a genome-scale metabolic model of Pseudomonas aeruginosa. It holds 13 reactions and 13 genes.
The model file names no subsystems; reactions are grouped by the subsystem or pathway that their identifiers have in BiGG, VMH, KEGG or MetaCyc, so a group may be only a fragment of its pathway.

reaction | equation | compartment | EC | gene rule | PMID
D-erythrose 4-phosphate:NAD+ oxidoreductase | H2O + NAD + D-Erythrose4-phosphate -> NADH + 2 H+ + 4-Phosphoerythronate | cytosol_0 | 1.2.1.72 | fig|287.6642.peg.1907 or fig|287.6642.peg.623 | -
4-phospho-D-erythronate:NAD+ 2-oxidoreductase | NAD + 4-Phosphoerythronate <-> NADH + H+ + 2-Oxo-3-hydroxy-4-phosphobutanoate | cytosol_0 | 1.1.1.290 | fig|287.6642.peg.4368 | -
O-Phospho-4-hydroxy-L-threonine:2-oxoglutarate aminotransferase | 2-Oxoglutarate + 4-(Phosphonooxy)-threonine <-> L-Glutamate + 2-Oxo-3-hydroxy-4-phosphobutanoate | cytosol_0 | 2.6.1.52 | fig|287.6642.peg.1937 | -
NAD-dependent threonine 4-phosphate dehydrogenase | NAD + 4-(Phosphonooxy)-threonine <-> NADH + H+ + 2-Amino-3-oxo-4-phosphonooxybutyrate | cytosol_0 | 1.1.1.262 | (fig|287.6642.peg.666 or fig|287.6642.peg.3392) or (fig|287.6642.peg.666 or fig|287.6642.peg.3392) | -
rxn05116 | H+ + 2-Amino-3-oxo-4-phosphonooxybutyrate -> CO2 + 3-Amino-2-oxopropyl phosphate | cytosol_0 | - | fig|287.6642.peg.3392 or fig|287.6642.peg.666 | -
pyridoxine 5'-phosphate synthase | 1-deoxy-D-xylulose5-phosphate + 3-Amino-2-oxopropyl phosphate -> 2 H2O + Phosphate + H+ + Pyridoxine phosphate | cytosol_0 | 2.6.99.2 | fig|287.6642.peg.5001 | -
ATP pyridoxine 5 phosphotransferase | ATP + Pyridoxol <-> ADP + H+ + Pyridoxine phosphate | cytosol_0 | 2.7.1.-, 2.7.1.35 | fig|287.6642.peg.6557 or (fig|287.6642.peg.6535 or fig|287.6642.peg.3972) | -
Pyridoxine 5-phosphate:oxygen oxidoreductase (deaminating) | O2 + Pyridoxine phosphate -> Pyridoxal phosphate + H2O2 | cytosol_0 | 1.4.3.5 | fig|287.6642.peg.4716 | -
ATP:pyridoxal 5'-phosphotransferase | ATP + Pyridoxal <-> ADP + Pyridoxal phosphate + H+ | cytosol_0 | 2.7.1.35 | fig|287.6642.peg.6557 or (fig|287.6642.peg.6535 or fig|287.6642.peg.3972) | -
O-Phospho-4-hydroxy-L-threonine phospho-lyase (adding water) | H2O + 4-(Phosphonooxy)-threonine -> Phosphate + 4-Hydroxy-L-threonine | cytosol_0 | 4.2.3.1 | fig|287.6642.peg.1343 | -
ATP:pyridoxal 5'-phosphotransferase | ATP + PM <-> ADP + H+ + Pyridoxamine phosphate | cytosol_0 | 2.7.1.35 | fig|287.6642.peg.6557 or (fig|287.6642.peg.6535 or fig|287.6642.peg.3972) | -
Pyridoxamine-5'-phosphate:oxygen oxidoreductase (deaminating) | H2O + O2 + Pyridoxamine phosphate -> NH3 + Pyridoxal phosphate + H2O2 | cytosol_0 | 1.4.3.5 | fig|287.6642.peg.4716 | -
Pyridoxine:oxygen oxidoreductase (deaminating) | O2 + Pyridoxol -> H2O2 + Pyridoxal | cytosol_0 | 1.1.3.12, 1.4.3.5 | fig|287.6642.peg.1371 or fig|287.6642.peg.1371 | -